modelPP_galactosidase (edkerk/pcSecYeastSpecies): Reactions with no subsystem (part 20 of 115)
Organism: Komagataella phaffii GS115
18090 reactions and 849 genes.

3782. PAS_c034_0024_COPII_TransM_ERGL1B_sec_Sec12p_Sar1p_Shl23p_Lst1p_Bet1p_Bos1p_complex Pre budding complex forming for soluble proteins
   H2O + GTP + PAS_c034_0024 => Phosphate + H+ + GDP + PAS_c034_0024_COP_coated  (endoplasmic reticulum)

3783. PAS_c034_0024 Mature
   PAS_c034_0024 => PAS_c034_0024_mature  (Golgi)

3784. PAS c034 0025 ERAD misfold sec Kar2p complex
   7 ATP + 7 H2O + PAS_c034_0025 => 7 ADP + 7 Phosphate + 7 H+ + PAS_c034_0025_misf  (endoplasmic reticulum)

3785. PAS_c034_0025_ERAD2B
   PAS_c034_0025_misf => PAS_c034_0025_misf_G1  (endoplasmic reticulum)

3786. PAS_c034_0025_ER no real function3
   PAS_c034_0025_misf_G1 => PAS_c034_0025_misf_G2  (endoplasmic reticulum)

3787. PAS_c034_0025_ER no real function4
   PAS_c034_0025_misf_G2 => PAS_c034_0025_misf_G3  (endoplasmic reticulum)

3788. PAS c034 0025 GPImisfoldII
   PAS_c034_0025_misf_G3 => PAS_c034_0025_misf_G4  (endoplasmic reticulum)

3789. PAS c034 0025 sec Ubc6p Ubc7p Hrd1p Hrd3p Der1p complex
   PAS_c034_0025_misf_G4 => PAS_c034_0025_misf_G5  (endoplasmic reticulum)

3790. PAS_c034_0025_ERADM2_sec_Ubc6p_Ubc7p_Doa10p_complex
   PAS_c034_0025_misf_G4 => PAS_c034_0025_misf_G5  (endoplasmic reticulum)

3791. PAS_c034_0025_cycle_accumulation
   PAS_c034_0025_misf => PAS_c034_0025_misf2  (endoplasmic reticulum)

3792. PAS c034 0025 cycle accumulation sec acc kar2p complex
   70 ATP + 70 H2O + PAS_c034_0025_misf2 => 70 ADP + 70 Phosphate + 70 H+ + PAS_c034_0025_misfolding_acc  (endoplasmic reticulum)

3793. PAS c034 0025 ERAD sec Dsk2p Rad23p Uba1p complex
   PAS_c034_0025_misf_G6 => PAS_c034_0025_misfolding  (cytoplasm)

3794. PAS_c034_0025_degradation_misfolding_c
   PAS_c034_0025_misfolding => PAS_c034_0025_subunit  (cytoplasm)

3795. r_PAS_c034_0025_subunit_degradation
   354 H2O + 354 ATP + PAS_c034_0025_subunit => 354 H+ + 354 Phosphate + 5 L-Glutamine + 16 L-Glutamate + 354 ADP + 8 L-Methionine + 14 L-Serine + 8 L-Alanine + 8 L-Aspartate + 17 Glycine + 13 L-Asparagine + 10 L-Arginine + 9 L-Tryptophan + 25 L-Phenylalanine + 14 L-Lysine + 22 L-Tyrosine + 20 L-Threonine + 2 L-Cysteine + 32 L-Leucine + 6 L-Histidine + 14 L-Valine + 7 L-Proline + 24 L-Isoleucine  (cytoplasm)

3796. PAS_c034_0025_COPII_TransM_ERGL1B_sec_Sec12p_Sar1p_Sec23p_Sec24p_Bet1p_Bos1p_complex Pre budding complex forming for soluble proteins
   H2O + GTP + PAS_c034_0025 => Phosphate + H+ + GDP + PAS_c034_0025_COP_coated  (endoplasmic reticulum)

3797. PAS_c034_0025_COPII_TransM_ERGL1B_sec_Sec12p_Sar1p_Shl23p_Lst1p_Bet1p_Bos1p_complex Pre budding complex forming for soluble proteins
   H2O + GTP + PAS_c034_0025 => Phosphate + H+ + GDP + PAS_c034_0025_COP_coated  (endoplasmic reticulum)

3798. PAS_c034_0025 Mature
   PAS_c034_0025 => PAS_c034_0025_mature  (Golgi)

3799. PAS_c034_0037_degradation_misfolding_c
   PAS_c034_0037_misfolding => PAS_c034_0037_subunit  (cytoplasm)

3800. r_PAS_c034_0037_subunit_degradation
   514 H2O + 514 ATP + PAS_c034_0037_subunit => 514 H+ + 514 Phosphate + 12 L-Glutamine + 13 L-Glutamate + 514 ADP + 6 L-Methionine + 33 L-Serine + 25 L-Alanine + 17 L-Aspartate + 16 Glycine + 19 L-Asparagine + 16 L-Arginine + 9 L-Tryptophan + 30 L-Phenylalanine + 14 L-Lysine + 18 L-Tyrosine + 18 L-Threonine + 5 L-Cysteine + 55 L-Leucine + 9 L-Histidine + 32 L-Valine + 16 L-Proline + 34 L-Isoleucine  (cytoplasm)

3801. PAS c034 0037 M8 GLNG Golgi N linked glycosylation I sec Och1p complex
   2 GDP-D-mannose + PAS_c034_0037_M8 => 2 GDP + PAS_c034_0037_M8_GNG_G1  (Golgi)

3802. PAS c034 0037 M8 GLNG Golgi N linked glycosylation II sec MPOLI complex
   3.6 GDP-D-mannose + PAS_c034_0037_M8_GNG_G1 => 3.6 GDP + PAS_c034_0037_M8_GNG_G2  (Golgi)

3803. PAS c034 0037 M8 GLNG Golgi N linked glycosylation III sec MPoLII complex
   12 GDP-D-mannose + PAS_c034_0037_M8_GNG_G2 => 12 GDP + PAS_c034_0037_M8_GNG_G3  (Golgi)

3804. PAS c034 0037 M8 GLNG Golgi N linked glycosylation II sec Mnn2pA complex
   0.4 GDP-D-mannose + PAS_c034_0037_M8_GNG_G3 => 0.4 GDP + PAS_c034_0037_M8_GNG_G4  (Golgi)

3805. PAS_c034_0037_M8_GNG_G4 Mature
   PAS_c034_0037_M8_GNG_G4 => PAS_c034_0037_M8_GNG_G4_mature  (Golgi)

3806. PAS c034 0037 M8 GLNG Golgi N linked glycosylation II sec Mnn2pB complex
   0.4 GDP-D-mannose + PAS_c034_0037_M8_GNG_G3 => 0.4 GDP + PAS_c034_0037_M8_GNG_G4  (Golgi)

3807. PAS c034 0037 M8 GLNG Golgi N linked glycosylation II sec Mnn2pC complex
   0.4 GDP-D-mannose + PAS_c034_0037_M8_GNG_G3 => 0.4 GDP + PAS_c034_0037_M8_GNG_G4  (Golgi)

3808. PAS_c121_0002_degradation_misfolding_c
   PAS_c121_0002_misfolding => PAS_c121_0002_subunit  (cytoplasm)

3809. r_PAS_c121_0002_subunit_degradation
   581 H2O + 581 ATP + PAS_c121_0002_subunit => 581 H+ + 581 Phosphate + 12 L-Glutamine + 34 L-Glutamate + 581 ADP + 7 L-Methionine + 34 L-Serine + 26 L-Alanine + 27 L-Aspartate + 18 Glycine + 16 L-Asparagine + 27 L-Arginine + 2 L-Tryptophan + 31 L-Phenylalanine + 28 L-Lysine + 17 L-Tyrosine + 22 L-Threonine + 9 L-Cysteine + 44 L-Leucine + 9 L-Histidine + 31 L-Valine + 18 L-Proline + 36 L-Isoleucine  (cytoplasm)

3810. PAS c121 0002 M8 GLNG Golgi N linked glycosylation I sec Och1p complex
   GDP-D-mannose + PAS_c121_0002_M8 => GDP + PAS_c121_0002_M8_GNG_G1  (Golgi)

3811. PAS c121 0002 M8 GLNG Golgi N linked glycosylation II sec MPOLI complex
   1.8 GDP-D-mannose + PAS_c121_0002_M8_GNG_G1 => 1.8 GDP + PAS_c121_0002_M8_GNG_G2  (Golgi)

3812. PAS c121 0002 M8 GLNG Golgi N linked glycosylation III sec MPoLII complex
   6 GDP-D-mannose + PAS_c121_0002_M8_GNG_G2 => 6 GDP + PAS_c121_0002_M8_GNG_G3  (Golgi)

3813. PAS c121 0002 M8 GLNG Golgi N linked glycosylation II sec Mnn2pA complex
   0.2 GDP-D-mannose + PAS_c121_0002_M8_GNG_G3 => 0.2 GDP + PAS_c121_0002_M8_GNG_G4  (Golgi)

3814. PAS_c121_0002_M8_GNG_G4 Mature
   PAS_c121_0002_M8_GNG_G4 => PAS_c121_0002_M8_GNG_G4_mature  (Golgi)

3815. PAS c121 0002 M8 GLNG Golgi N linked glycosylation II sec Mnn2pB complex
   0.2 GDP-D-mannose + PAS_c121_0002_M8_GNG_G3 => 0.2 GDP + PAS_c121_0002_M8_GNG_G4  (Golgi)

3816. PAS c121 0002 M8 GLNG Golgi N linked glycosylation II sec Mnn2pC complex
   0.2 GDP-D-mannose + PAS_c121_0002_M8_GNG_G3 => 0.2 GDP + PAS_c121_0002_M8_GNG_G4  (Golgi)

3817. PAS chr1-1 0002 ERAD misfold sec Kar2p complex
   22 ATP + 22 H2O + PAS_chr1-1_0002 => 22 ADP + 22 Phosphate + 22 H+ + PAS_chr1-1_0002_misf  (endoplasmic reticulum)

3818. PAS_chr1-1_0002_ERAD2B
   PAS_chr1-1_0002_misf => PAS_chr1-1_0002_misf_G1  (endoplasmic reticulum)

3819. PAS_chr1-1_0002_ER no real function3
   PAS_chr1-1_0002_misf_G1 => PAS_chr1-1_0002_misf_G2  (endoplasmic reticulum)

3820. PAS_chr1-1_0002_ER no real function4
   PAS_chr1-1_0002_misf_G2 => PAS_chr1-1_0002_misf_G3  (endoplasmic reticulum)

3821. PAS chr1-1 0002 GPImisfoldII
   PAS_chr1-1_0002_misf_G3 => PAS_chr1-1_0002_misf_G4  (endoplasmic reticulum)

3822. PAS_chr1-1_0002_Survaliancecplx formation of misfoled protein_Yos9p_Hrd3p_Hrd1p_Usa1p_Der1p
   PAS_chr1-1_0002_misf_G4 => PAS_chr1-1_0002_misf_G5  (endoplasmic reticulum)

3823. PAS_chr1-1_0002_cycle_accumulation
   PAS_chr1-1_0002_misf => PAS_chr1-1_0002_misf2  (endoplasmic reticulum)

3824. PAS chr1-1 0002 cycle accumulation sec acc kar2p complex
   220 ATP + 220 H2O + PAS_chr1-1_0002_misf2 => 220 ADP + 220 Phosphate + 220 H+ + PAS_chr1-1_0002_misfolding_acc  (endoplasmic reticulum)

3825. PAS chr1-1 0002 ERAD sec Dsk2p Rad23p Uba1p complex
   PAS_chr1-1_0002_misf_G6 => PAS_chr1-1_0002_misfolding  (cytoplasm)

3826. PAS_chr1-1_0002_degradation_misfolding_c
   PAS_chr1-1_0002_misfolding => PAS_chr1-1_0002_subunit  (cytoplasm)

3827. r_PAS_chr1-1_0002_subunit_degradation
   1164 H2O + 1164 ATP + PAS_chr1-1_0002_subunit => 1164 H+ + 1164 Phosphate + 25 L-Glutamine + 62 L-Glutamate + 1164 ADP + 23 L-Methionine + 51 L-Serine + 87 L-Alanine + 53 L-Aspartate + 70 Glycine + 24 L-Asparagine + 35 L-Arginine + 14 L-Tryptophan + 39 L-Phenylalanine + 46 L-Lysine + 21 L-Tyrosine + 53 L-Threonine + 10 L-Cysteine + 86 L-Leucine + 15 L-Histidine + 80 L-Valine + 37 L-Proline + 66 L-Isoleucine  (cytoplasm)

3828. PAS_chr1-1_0002_COPII_TransM_ERGL1B_sec_Sec12p_Sar1p_Sec23p_Sec24p_Bet1p_Bos1p_complex Pre budding complex forming for soluble proteins
   H2O + GTP + PAS_chr1-1_0002 => Phosphate + H+ + GDP + PAS_chr1-1_0002_COP_coated  (endoplasmic reticulum)

3829. PAS_chr1-1_0002_COPII_TransM_ERGL1B_sec_Sec12p_Sar1p_Shl23p_Lst1p_Bet1p_Bos1p_complex Pre budding complex forming for soluble proteins
   H2O + GTP + PAS_chr1-1_0002 => Phosphate + H+ + GDP + PAS_chr1-1_0002_COP_coated  (endoplasmic reticulum)

3830. PAS_chr1-1_0002 Mature
   PAS_chr1-1_0002 => PAS_chr1-1_0002_mature  (Golgi)

3831. PAS_chr1-1_0009_degradation_misfolding_c
   PAS_chr1-1_0009_misfolding => PAS_chr1-1_0009_subunit  (cytoplasm)

3832. r_PAS_chr1-1_0009_subunit_degradation
   1894 H2O + 1894 ATP + PAS_chr1-1_0009_subunit => 1894 H+ + 1894 Phosphate + 49 L-Glutamine + 88 L-Glutamate + 1894 ADP + 26 L-Methionine + 167 L-Serine + 86 L-Alanine + 76 L-Aspartate + 81 Glycine + 77 L-Asparagine + 71 L-Arginine + 12 L-Tryptophan + 60 L-Phenylalanine + 84 L-Lysine + 58 L-Tyrosine + 75 L-Threonine + 9 L-Cysteine + 142 L-Leucine + 33 L-Histidine + 105 L-Valine + 64 L-Proline + 95 L-Isoleucine  (cytoplasm)

3833. PAS chr1-1 0009 M8 GLNG Golgi N linked glycosylation I sec Och1p complex
   2 GDP-D-mannose + PAS_chr1-1_0009_M8 => 2 GDP + PAS_chr1-1_0009_M8_GNG_G1  (Golgi)

3834. PAS chr1-1 0009 M8 GLNG Golgi N linked glycosylation II sec MPOLI complex
   3.6 GDP-D-mannose + PAS_chr1-1_0009_M8_GNG_G1 => 3.6 GDP + PAS_chr1-1_0009_M8_GNG_G2  (Golgi)

3835. PAS chr1-1 0009 M8 GLNG Golgi N linked glycosylation III sec MPoLII complex
   12 GDP-D-mannose + PAS_chr1-1_0009_M8_GNG_G2 => 12 GDP + PAS_chr1-1_0009_M8_GNG_G3  (Golgi)

3836. PAS chr1-1 0009 M8 GLNG Golgi N linked glycosylation II sec Mnn2pA complex
   0.4 GDP-D-mannose + PAS_chr1-1_0009_M8_GNG_G3 => 0.4 GDP + PAS_chr1-1_0009_M8_GNG_G4  (Golgi)

3837. PAS_chr1-1_0009_M8_GNG_G4 Mature
   PAS_chr1-1_0009_M8_GNG_G4 => PAS_chr1-1_0009_M8_GNG_G4_mature  (Golgi)

3838. PAS chr1-1 0009 M8 GLNG Golgi N linked glycosylation II sec Mnn2pB complex
   0.4 GDP-D-mannose + PAS_chr1-1_0009_M8_GNG_G3 => 0.4 GDP + PAS_chr1-1_0009_M8_GNG_G4  (Golgi)

3839. PAS chr1-1 0009 M8 GLNG Golgi N linked glycosylation II sec Mnn2pC complex
   0.4 GDP-D-mannose + PAS_chr1-1_0009_M8_GNG_G3 => 0.4 GDP + PAS_chr1-1_0009_M8_GNG_G4  (Golgi)

3840. PAS chr1-1 0013 ERAD misfold sec Kar2p complex
   14 ATP + 14 H2O + PAS_chr1-1_0013 => 14 ADP + 14 Phosphate + 14 H+ + PAS_chr1-1_0013_misf  (endoplasmic reticulum)

3841. PAS_chr1-1_0013_ERAD2B
   PAS_chr1-1_0013_misf => PAS_chr1-1_0013_misf_G1  (endoplasmic reticulum)

3842. PAS_chr1-1_0013_ER no real function3
   PAS_chr1-1_0013_misf_G1 => PAS_chr1-1_0013_misf_G2  (endoplasmic reticulum)

3843. PAS_chr1-1_0013_ER no real function4
   PAS_chr1-1_0013_misf_G2 => PAS_chr1-1_0013_misf_G3  (endoplasmic reticulum)

3844. PAS chr1-1 0013 GPImisfoldII
   PAS_chr1-1_0013_misf_G3 => PAS_chr1-1_0013_misf_G4  (endoplasmic reticulum)

3845. PAS chr1-1 0013 sec Ubc6p Ubc7p Hrd1p Hrd3p Der1p complex
   PAS_chr1-1_0013_misf_G4 => PAS_chr1-1_0013_misf_G5  (endoplasmic reticulum)

3846. PAS_chr1-1_0013_ERADM2_sec_Ubc6p_Ubc7p_Doa10p_complex
   PAS_chr1-1_0013_misf_G4 => PAS_chr1-1_0013_misf_G5  (endoplasmic reticulum)

3847. PAS_chr1-1_0013_cycle_accumulation
   PAS_chr1-1_0013_misf => PAS_chr1-1_0013_misf2  (endoplasmic reticulum)

3848. PAS chr1-1 0013 cycle accumulation sec acc kar2p complex
   140 ATP + 140 H2O + PAS_chr1-1_0013_misf2 => 140 ADP + 140 Phosphate + 140 H+ + PAS_chr1-1_0013_misfolding_acc  (endoplasmic reticulum)

3849. PAS chr1-1 0013 ERAD sec Dsk2p Rad23p Uba1p complex
   PAS_chr1-1_0013_misf_G6 => PAS_chr1-1_0013_misfolding  (cytoplasm)

3850. PAS_chr1-1_0013_degradation_misfolding_c
   PAS_chr1-1_0013_misfolding => PAS_chr1-1_0013_subunit  (cytoplasm)

3851. r_PAS_chr1-1_0013_subunit_degradation
   677 H2O + 677 ATP + PAS_chr1-1_0013_subunit => 677 H+ + 677 Phosphate + 22 L-Glutamine + 21 L-Glutamate + 677 ADP + 11 L-Methionine + 34 L-Serine + 17 L-Alanine + 26 L-Aspartate + 33 Glycine + 25 L-Asparagine + 22 L-Arginine + 15 L-Tryptophan + 34 L-Phenylalanine + 32 L-Lysine + 24 L-Tyrosine + 22 L-Threonine + 6 L-Cysteine + 55 L-Leucine + 27 L-Histidine + 33 L-Valine + 20 L-Proline + 43 L-Isoleucine  (cytoplasm)

3852. PAS_chr1-1_0013_COPII_TransM_ERGL1B_sec_Sec12p_Sar1p_Sec23p_Sec24p_Bet1p_Bos1p_complex Pre budding complex forming for soluble proteins
   H2O + GTP + PAS_chr1-1_0013 => Phosphate + H+ + GDP + PAS_chr1-1_0013_COP_coated  (endoplasmic reticulum)

3853. PAS_chr1-1_0013_COPII_TransM_ERGL1B_sec_Sec12p_Sar1p_Shl23p_Lst1p_Bet1p_Bos1p_complex Pre budding complex forming for soluble proteins
   H2O + GTP + PAS_chr1-1_0013 => Phosphate + H+ + GDP + PAS_chr1-1_0013_COP_coated  (endoplasmic reticulum)

3854. PAS_chr1-1_0013 Mature
   PAS_chr1-1_0013 => PAS_chr1-1_0013_mature  (Golgi)

3855. PAS chr1-1 0028 ERAD misfold sec Kar2p complex
   13 ATP + 13 H2O + PAS_chr1-1_0028 => 13 ADP + 13 Phosphate + 13 H+ + PAS_chr1-1_0028_misf  (endoplasmic reticulum)

3856. PAS_chr1-1_0028_ERAD2B
   PAS_chr1-1_0028_misf => PAS_chr1-1_0028_misf_G1  (endoplasmic reticulum)

3857. PAS_chr1-1_0028_ER no real function3
   PAS_chr1-1_0028_misf_G1 => PAS_chr1-1_0028_misf_G2  (endoplasmic reticulum)

3858. PAS_chr1-1_0028_ER no real function4
   PAS_chr1-1_0028_misf_G2 => PAS_chr1-1_0028_misf_G3  (endoplasmic reticulum)

3859. PAS chr1-1 0028 GPImisfoldII
   PAS_chr1-1_0028_misf_G3 => PAS_chr1-1_0028_misf_G4  (endoplasmic reticulum)

3860. PAS_chr1-1_0028_Survaliancecplx formation of misfoled protein_Yos9p_Hrd3p_Hrd1p_Usa1p_Der1p
   PAS_chr1-1_0028_misf_G4 => PAS_chr1-1_0028_misf_G5  (endoplasmic reticulum)

3861. PAS_chr1-1_0028_cycle_accumulation
   PAS_chr1-1_0028_misf => PAS_chr1-1_0028_misf2  (endoplasmic reticulum)

3862. PAS chr1-1 0028 cycle accumulation sec acc kar2p complex
   130 ATP + 130 H2O + PAS_chr1-1_0028_misf2 => 130 ADP + 130 Phosphate + 130 H+ + PAS_chr1-1_0028_misfolding_acc  (endoplasmic reticulum)

3863. PAS chr1-1 0028 ERAD sec Dsk2p Rad23p Uba1p complex
   PAS_chr1-1_0028_misf_G6 => PAS_chr1-1_0028_misfolding  (cytoplasm)

3864. PAS_chr1-1_0028_degradation_misfolding_c
   PAS_chr1-1_0028_misfolding => PAS_chr1-1_0028_subunit  (cytoplasm)

3865. r_PAS_chr1-1_0028_subunit_degradation
   661 H2O + 661 ATP + PAS_chr1-1_0028_subunit => 661 H+ + 661 Phosphate + 23 L-Glutamine + 18 L-Glutamate + 661 ADP + 15 L-Methionine + 24 L-Serine + 37 L-Alanine + 21 L-Aspartate + 51 Glycine + 20 L-Asparagine + 20 L-Arginine + 9 L-Tryptophan + 45 L-Phenylalanine + 17 L-Lysine + 13 L-Tyrosine + 35 L-Threonine + 14 L-Cysteine + 51 L-Leucine + 3 L-Histidine + 36 L-Valine + 16 L-Proline + 42 L-Isoleucine  (cytoplasm)

3866. PAS_chr1-1_0028_COPII_TransM_ERGL1B_sec_Sec12p_Sar1p_Sec23p_Sec24p_Bet1p_Bos1p_complex Pre budding complex forming for soluble proteins
   H2O + GTP + PAS_chr1-1_0028 => Phosphate + H+ + GDP + PAS_chr1-1_0028_COP_coated  (endoplasmic reticulum)

3867. PAS_chr1-1_0028_COPII_TransM_ERGL1B_sec_Sec12p_Sar1p_Shl23p_Lst1p_Bet1p_Bos1p_complex Pre budding complex forming for soluble proteins
   H2O + GTP + PAS_chr1-1_0028 => Phosphate + H+ + GDP + PAS_chr1-1_0028_COP_coated  (endoplasmic reticulum)

3868. PAS_chr1-1_0028 Mature
   PAS_chr1-1_0028 => PAS_chr1-1_0028_mature  (Golgi)

3869. PAS_chr1-1_0030_degradation_misfolding_c
   PAS_chr1-1_0030_misfolding => PAS_chr1-1_0030_subunit  (cytoplasm)

3870. r_PAS_chr1-1_0030_subunit_degradation
   759 H2O + 759 ATP + PAS_chr1-1_0030_subunit => 759 H+ + 759 Phosphate + 12 L-Glutamine + 28 L-Glutamate + 759 ADP + 14 L-Methionine + 48 L-Serine + 55 L-Alanine + 16 L-Aspartate + 52 Glycine + 22 L-Asparagine + 18 L-Arginine + 15 L-Tryptophan + 36 L-Phenylalanine + 30 L-Lysine + 19 L-Tyrosine + 23 L-Threonine + 9 L-Cysteine + 61 L-Leucine + 4 L-Histidine + 50 L-Valine + 22 L-Proline + 51 L-Isoleucine  (cytoplasm)

3871. PAS chr1-1 0030 M8 GLNG Golgi N linked glycosylation I sec Och1p complex
   GDP-D-mannose + PAS_chr1-1_0030_M8 => GDP + PAS_chr1-1_0030_M8_GNG_G1  (Golgi)

3872. PAS chr1-1 0030 M8 GLNG Golgi N linked glycosylation II sec MPOLI complex
   1.8 GDP-D-mannose + PAS_chr1-1_0030_M8_GNG_G1 => 1.8 GDP + PAS_chr1-1_0030_M8_GNG_G2  (Golgi)

3873. PAS chr1-1 0030 M8 GLNG Golgi N linked glycosylation III sec MPoLII complex
   6 GDP-D-mannose + PAS_chr1-1_0030_M8_GNG_G2 => 6 GDP + PAS_chr1-1_0030_M8_GNG_G3  (Golgi)

3874. PAS chr1-1 0030 M8 GLNG Golgi N linked glycosylation II sec Mnn2pA complex
   0.2 GDP-D-mannose + PAS_chr1-1_0030_M8_GNG_G3 => 0.2 GDP + PAS_chr1-1_0030_M8_GNG_G4  (Golgi)

3875. PAS_chr1-1_0030_M8_GNG_G4 Mature
   PAS_chr1-1_0030_M8_GNG_G4 => PAS_chr1-1_0030_M8_GNG_G4_mature  (Golgi)

3876. PAS chr1-1 0030 M8 GLNG Golgi N linked glycosylation II sec Mnn2pB complex
   0.2 GDP-D-mannose + PAS_chr1-1_0030_M8_GNG_G3 => 0.2 GDP + PAS_chr1-1_0030_M8_GNG_G4  (Golgi)

3877. PAS chr1-1 0030 M8 GLNG Golgi N linked glycosylation II sec Mnn2pC complex
   0.2 GDP-D-mannose + PAS_chr1-1_0030_M8_GNG_G3 => 0.2 GDP + PAS_chr1-1_0030_M8_GNG_G4  (Golgi)

3878. PAS_chr1-1_0044_degradation_misfolding_c
   PAS_chr1-1_0044_misfolding => PAS_chr1-1_0044_subunit  (cytoplasm)

3879. r_PAS_chr1-1_0044_subunit_degradation
   405 H2O + 405 ATP + PAS_chr1-1_0044_subunit => 405 H+ + 405 Phosphate + 13 L-Glutamine + 18 L-Glutamate + 405 ADP + 7 L-Methionine + 24 L-Serine + 13 L-Alanine + 22 L-Aspartate + 13 Glycine + 17 L-Asparagine + 14 L-Arginine + 5 L-Tryptophan + 19 L-Phenylalanine + 18 L-Lysine + 10 L-Tyrosine + 18 L-Threonine + 3 L-Cysteine + 38 L-Leucine + 11 L-Histidine + 19 L-Valine + 9 L-Proline + 22 L-Isoleucine  (cytoplasm)

3880. PAS chr1-1 0044 OG M1 M8 GLNG Golgi N linked glycosylation I sec Och1p complex
   GDP-D-mannose + PAS_chr1-1_0044_OG_M1_M8 => GDP + PAS_chr1-1_0044_OG_M1_M8_GNG_G1  (Golgi)

3881. PAS chr1-1 0044 OG M1 M8 GLNG Golgi N linked glycosylation II sec MPOLI complex
   1.8 GDP-D-mannose + PAS_chr1-1_0044_OG_M1_M8_GNG_G1 => 1.8 GDP + PAS_chr1-1_0044_OG_M1_M8_GNG_G2  (Golgi)

3882. PAS chr1-1 0044 OG M1 M8 GLNG Golgi N linked glycosylation III sec MPoLII complex
   6 GDP-D-mannose + PAS_chr1-1_0044_OG_M1_M8_GNG_G2 => 6 GDP + PAS_chr1-1_0044_OG_M1_M8_GNG_G3  (Golgi)

3883. PAS chr1-1 0044 OG M1 M8 GLNG Golgi N linked glycosylation II sec Mnn2pA complex
   0.2 GDP-D-mannose + PAS_chr1-1_0044_OG_M1_M8_GNG_G3 => 0.2 GDP + PAS_chr1-1_0044_OG_M1_M8_GNG_G4  (Golgi)

3884. PAS chr1-1 0044 OG M1 M8 GNG G4 GLOG Golgi O linked manosylation I sec KTR complex
   2 GDP-D-mannose + PAS_chr1-1_0044_OG_M1_M8_GNG_G4 => 2 GDP + PAS_chr1-1_0044_OG_M1_M8_GNG_G4_GOG_G1  (Golgi)

3885. PAS_chr1-1_0044_OG_M1_M8_GNG_G4_GOG_G1 Mature
   PAS_chr1-1_0044_OG_M1_M8_GNG_G4_GOG_G1 => PAS_chr1-1_0044_OG_M1_M8_GNG_G4_GOG_G1_mature  (Golgi)

3886. PAS chr1-1 0044 OG M1 M8 GLNG Golgi N linked glycosylation II sec Mnn2pB complex
   0.2 GDP-D-mannose + PAS_chr1-1_0044_OG_M1_M8_GNG_G3 => 0.2 GDP + PAS_chr1-1_0044_OG_M1_M8_GNG_G4  (Golgi)

3887. PAS chr1-1 0044 OG M1 M8 GLNG Golgi N linked glycosylation II sec Mnn2pC complex
   0.2 GDP-D-mannose + PAS_chr1-1_0044_OG_M1_M8_GNG_G3 => 0.2 GDP + PAS_chr1-1_0044_OG_M1_M8_GNG_G4  (Golgi)

3888. PAS_chr1-1_0047 folding into m
   PAS_chr1-1_0047_peptide => PAS_chr1-1_0047_folding  (mitochondrion)

3889. PAS_chr1-1_0047 Misfolding
   PAS_chr1-1_0047_folding => PAS_chr1-1_0047_misfolding  (mitochondrion)

3890. PAS_chr1-1_0047 Misfolding
   PAS_chr1-1_0047_misfolding => PAS_chr1-1_0047_subunit  (mitochondrion)

3891. PAS_chr1-1_0050 folding into m
   PAS_chr1-1_0050_peptide => PAS_chr1-1_0050_folding  (mitochondrion)

3892. PAS_chr1-1_0050 Misfolding
   PAS_chr1-1_0050_folding => PAS_chr1-1_0050_misfolding  (mitochondrion)

3893. PAS_chr1-1_0050 Misfolding
   PAS_chr1-1_0050_misfolding => PAS_chr1-1_0050_subunit  (mitochondrion)

3894. PAS chr1-1 0063 ERAD misfold sec Kar2p complex
   17 ATP + 17 H2O + PAS_chr1-1_0063 => 17 ADP + 17 Phosphate + 17 H+ + PAS_chr1-1_0063_misf  (endoplasmic reticulum)

3895. PAS_chr1-1_0063_ERAD2B
   PAS_chr1-1_0063_misf => PAS_chr1-1_0063_misf_G1  (endoplasmic reticulum)

3896. PAS_chr1-1_0063_ER no real function3
   PAS_chr1-1_0063_misf_G1 => PAS_chr1-1_0063_misf_G2  (endoplasmic reticulum)

3897. PAS_chr1-1_0063_ER no real function4
   PAS_chr1-1_0063_misf_G2 => PAS_chr1-1_0063_misf_G3  (endoplasmic reticulum)

3898. PAS chr1-1 0063 GPImisfoldII
   PAS_chr1-1_0063_misf_G3 => PAS_chr1-1_0063_misf_G4  (endoplasmic reticulum)

3899. PAS chr1-1 0063 sec Ubc6p Ubc7p Hrd1p Hrd3p Der1p complex
   PAS_chr1-1_0063_misf_G4 => PAS_chr1-1_0063_misf_G5  (endoplasmic reticulum)

3900. PAS_chr1-1_0063_ERADM2_sec_Ubc6p_Ubc7p_Doa10p_complex
   PAS_chr1-1_0063_misf_G4 => PAS_chr1-1_0063_misf_G5  (endoplasmic reticulum)

3901. PAS_chr1-1_0063_cycle_accumulation
   PAS_chr1-1_0063_misf => PAS_chr1-1_0063_misf2  (endoplasmic reticulum)

3902. PAS chr1-1 0063 cycle accumulation sec acc kar2p complex
   170 ATP + 170 H2O + PAS_chr1-1_0063_misf2 => 170 ADP + 170 Phosphate + 170 H+ + PAS_chr1-1_0063_misfolding_acc  (endoplasmic reticulum)

3903. PAS chr1-1 0063 ERAD sec Dsk2p Rad23p Uba1p complex
   PAS_chr1-1_0063_misf_G6 => PAS_chr1-1_0063_misfolding  (cytoplasm)

3904. PAS_chr1-1_0063_degradation_misfolding_c
   PAS_chr1-1_0063_misfolding => PAS_chr1-1_0063_subunit  (cytoplasm)

3905. r_PAS_chr1-1_0063_subunit_degradation
   859 H2O + 859 ATP + PAS_chr1-1_0063_subunit => 859 H+ + 859 Phosphate + 28 L-Glutamine + 42 L-Glutamate + 859 ADP + 16 L-Methionine + 65 L-Serine + 26 L-Alanine + 44 L-Aspartate + 37 Glycine + 46 L-Asparagine + 22 L-Arginine + 10 L-Tryptophan + 41 L-Phenylalanine + 44 L-Lysine + 29 L-Tyrosine + 25 L-Threonine + 8 L-Cysteine + 64 L-Leucine + 19 L-Histidine + 35 L-Valine + 25 L-Proline + 36 L-Isoleucine  (cytoplasm)

3906. PAS_chr1-1_0063_COPII_TransM_ERGL1B_sec_Sec12p_Sar1p_Sec23p_Sec24p_Bet1p_Bos1p_complex Pre budding complex forming for soluble proteins
   H2O + GTP + PAS_chr1-1_0063 => Phosphate + H+ + GDP + PAS_chr1-1_0063_COP_coated  (endoplasmic reticulum)

3907. PAS_chr1-1_0063_COPII_TransM_ERGL1B_sec_Sec12p_Sar1p_Shl23p_Lst1p_Bet1p_Bos1p_complex Pre budding complex forming for soluble proteins
   H2O + GTP + PAS_chr1-1_0063 => Phosphate + H+ + GDP + PAS_chr1-1_0063_COP_coated  (endoplasmic reticulum)

3908. PAS_chr1-1_0063 Mature
   PAS_chr1-1_0063 => PAS_chr1-1_0063_mature  (Golgi)

3909. PAS_chr1-1_0069_degradation_misfolding_c
   PAS_chr1-1_0069_misfolding => PAS_chr1-1_0069_subunit  (cytoplasm)

3910. r_PAS_chr1-1_0069_subunit_degradation
   712 H2O + 712 ATP + PAS_chr1-1_0069_subunit => 712 H+ + 712 Phosphate + 13 L-Glutamine + 16 L-Glutamate + 712 ADP + 22 L-Methionine + 32 L-Serine + 27 L-Alanine + 21 L-Aspartate + 27 Glycine + 35 L-Asparagine + 29 L-Arginine + 19 L-Tryptophan + 48 L-Phenylalanine + 24 L-Lysine + 25 L-Tyrosine + 28 L-Threonine + 10 L-Cysteine + 64 L-Leucine + 12 L-Histidine + 34 L-Valine + 21 L-Proline + 42 L-Isoleucine  (cytoplasm)

3911. PAS chr1-1 0069 OG M1 M8 GLNG Golgi N linked glycosylation I sec Och1p complex
   GDP-D-mannose + PAS_chr1-1_0069_OG_M1_M8 => GDP + PAS_chr1-1_0069_OG_M1_M8_GNG_G1  (Golgi)

3912. PAS chr1-1 0069 OG M1 M8 GLNG Golgi N linked glycosylation II sec MPOLI complex
   1.8 GDP-D-mannose + PAS_chr1-1_0069_OG_M1_M8_GNG_G1 => 1.8 GDP + PAS_chr1-1_0069_OG_M1_M8_GNG_G2  (Golgi)

3913. PAS chr1-1 0069 OG M1 M8 GLNG Golgi N linked glycosylation III sec MPoLII complex
   6 GDP-D-mannose + PAS_chr1-1_0069_OG_M1_M8_GNG_G2 => 6 GDP + PAS_chr1-1_0069_OG_M1_M8_GNG_G3  (Golgi)

3914. PAS chr1-1 0069 OG M1 M8 GLNG Golgi N linked glycosylation II sec Mnn2pA complex
   0.2 GDP-D-mannose + PAS_chr1-1_0069_OG_M1_M8_GNG_G3 => 0.2 GDP + PAS_chr1-1_0069_OG_M1_M8_GNG_G4  (Golgi)

3915. PAS chr1-1 0069 OG M1 M8 GNG G4 GLOG Golgi O linked manosylation I sec KTR complex
   2 GDP-D-mannose + PAS_chr1-1_0069_OG_M1_M8_GNG_G4 => 2 GDP + PAS_chr1-1_0069_OG_M1_M8_GNG_G4_GOG_G1  (Golgi)

3916. PAS_chr1-1_0069_OG_M1_M8_GNG_G4_GOG_G1 Mature
   PAS_chr1-1_0069_OG_M1_M8_GNG_G4_GOG_G1 => PAS_chr1-1_0069_OG_M1_M8_GNG_G4_GOG_G1_mature  (Golgi)

3917. PAS chr1-1 0069 OG M1 M8 GLNG Golgi N linked glycosylation II sec Mnn2pB complex
   0.2 GDP-D-mannose + PAS_chr1-1_0069_OG_M1_M8_GNG_G3 => 0.2 GDP + PAS_chr1-1_0069_OG_M1_M8_GNG_G4  (Golgi)

3918. PAS chr1-1 0069 OG M1 M8 GLNG Golgi N linked glycosylation II sec Mnn2pC complex
   0.2 GDP-D-mannose + PAS_chr1-1_0069_OG_M1_M8_GNG_G3 => 0.2 GDP + PAS_chr1-1_0069_OG_M1_M8_GNG_G4  (Golgi)

3919. PAS chr1-1 0081 ERAD misfold sec Kar2p complex
   8 ATP + 8 H2O + PAS_chr1-1_0081 => 8 ADP + 8 Phosphate + 8 H+ + PAS_chr1-1_0081_misf  (endoplasmic reticulum)

3920. PAS_chr1-1_0081_ERAD2B
   PAS_chr1-1_0081_misf => PAS_chr1-1_0081_misf_G1  (endoplasmic reticulum)

3921. PAS_chr1-1_0081_ER no real function3
   PAS_chr1-1_0081_misf_G1 => PAS_chr1-1_0081_misf_G2  (endoplasmic reticulum)

3922. PAS_chr1-1_0081_ER no real function4
   PAS_chr1-1_0081_misf_G2 => PAS_chr1-1_0081_misf_G3  (endoplasmic reticulum)

3923. PAS chr1-1 0081 GPImisfoldII
   PAS_chr1-1_0081_misf_G3 => PAS_chr1-1_0081_misf_G4  (endoplasmic reticulum)

3924. PAS_chr1-1_0081_Survaliancecplx formation of misfoled protein_Yos9p_Hrd3p_Hrd1p_Usa1p_Der1p
   PAS_chr1-1_0081_misf_G4 => PAS_chr1-1_0081_misf_G5  (endoplasmic reticulum)

3925. PAS_chr1-1_0081_cycle_accumulation
   PAS_chr1-1_0081_misf => PAS_chr1-1_0081_misf2  (endoplasmic reticulum)

3926. PAS chr1-1 0081 cycle accumulation sec acc kar2p complex
   80 ATP + 80 H2O + PAS_chr1-1_0081_misf2 => 80 ADP + 80 Phosphate + 80 H+ + PAS_chr1-1_0081_misfolding_acc  (endoplasmic reticulum)

3927. PAS chr1-1 0081 ERAD sec Dsk2p Rad23p Uba1p complex
   PAS_chr1-1_0081_misf_G6 => PAS_chr1-1_0081_misfolding  (cytoplasm)

3928. PAS_chr1-1_0081_degradation_misfolding_c
   PAS_chr1-1_0081_misfolding => PAS_chr1-1_0081_subunit  (cytoplasm)

3929. r_PAS_chr1-1_0081_subunit_degradation
   390 H2O + 390 ATP + PAS_chr1-1_0081_subunit => 390 H+ + 390 Phosphate + 17 L-Glutamine + 11 L-Glutamate + 390 ADP + 11 L-Methionine + 18 L-Serine + 21 L-Alanine + 4 L-Aspartate + 31 Glycine + 15 L-Asparagine + 14 L-Arginine + 3 L-Tryptophan + 9 L-Phenylalanine + 14 L-Lysine + 12 L-Tyrosine + 18 L-Threonine + 5 L-Cysteine + 30 L-Leucine + 6 L-Histidine + 26 L-Valine + 12 L-Proline + 24 L-Isoleucine  (cytoplasm)

3930. PAS_chr1-1_0081_COPII_TransM_ERGL1B_sec_Sec12p_Sar1p_Sec23p_Sec24p_Bet1p_Bos1p_complex Pre budding complex forming for soluble proteins
   H2O + GTP + PAS_chr1-1_0081 => Phosphate + H+ + GDP + PAS_chr1-1_0081_COP_coated  (endoplasmic reticulum)

3931. PAS_chr1-1_0081_COPII_TransM_ERGL1B_sec_Sec12p_Sar1p_Shl23p_Lst1p_Bet1p_Bos1p_complex Pre budding complex forming for soluble proteins
   H2O + GTP + PAS_chr1-1_0081 => Phosphate + H+ + GDP + PAS_chr1-1_0081_COP_coated  (endoplasmic reticulum)

3932. PAS_chr1-1_0081 Mature
   PAS_chr1-1_0081 => PAS_chr1-1_0081_mature  (Golgi)

3933. PAS_chr1-1_0103_degradation_misfolding_c
   PAS_chr1-1_0103_misfolding => PAS_chr1-1_0103_subunit  (cytoplasm)

3934. r_PAS_chr1-1_0103_subunit_degradation
   370 H2O + 370 ATP + PAS_chr1-1_0103_subunit => 370 H+ + 370 Phosphate + 14 L-Glutamine + 15 L-Glutamate + 370 ADP + 4 L-Methionine + 22 L-Serine + 15 L-Alanine + 21 L-Aspartate + 18 Glycine + 9 L-Asparagine + 11 L-Arginine + 10 L-Tryptophan + 16 L-Phenylalanine + 12 L-Lysine + 10 L-Tyrosine + 19 L-Threonine + 6 L-Cysteine + 20 L-Leucine + 9 L-Histidine + 12 L-Valine + 24 L-Proline + 19 L-Isoleucine  (cytoplasm)

3935. PAS chr1-1 0103 OG M1 M8 GLNG Golgi N linked glycosylation I sec Och1p complex
   GDP-D-mannose + PAS_chr1-1_0103_OG_M1_M8 => GDP + PAS_chr1-1_0103_OG_M1_M8_GNG_G1  (Golgi)

3936. PAS chr1-1 0103 OG M1 M8 GLNG Golgi N linked glycosylation II sec MPOLI complex
   1.8 GDP-D-mannose + PAS_chr1-1_0103_OG_M1_M8_GNG_G1 => 1.8 GDP + PAS_chr1-1_0103_OG_M1_M8_GNG_G2  (Golgi)

3937. PAS chr1-1 0103 OG M1 M8 GLNG Golgi N linked glycosylation III sec MPoLII complex
   6 GDP-D-mannose + PAS_chr1-1_0103_OG_M1_M8_GNG_G2 => 6 GDP + PAS_chr1-1_0103_OG_M1_M8_GNG_G3  (Golgi)

3938. PAS chr1-1 0103 OG M1 M8 GLNG Golgi N linked glycosylation II sec Mnn2pA complex
   0.2 GDP-D-mannose + PAS_chr1-1_0103_OG_M1_M8_GNG_G3 => 0.2 GDP + PAS_chr1-1_0103_OG_M1_M8_GNG_G4  (Golgi)

3939. PAS chr1-1 0103 OG M1 M8 GNG G4 GLOG Golgi O linked manosylation I sec KTR complex
   4 GDP-D-mannose + PAS_chr1-1_0103_OG_M1_M8_GNG_G4 => 4 GDP + PAS_chr1-1_0103_OG_M1_M8_GNG_G4_GOG_G1  (Golgi)

3940. PAS_chr1-1_0103_OG_M1_M8_GNG_G4_GOG_G1 Mature
   PAS_chr1-1_0103_OG_M1_M8_GNG_G4_GOG_G1 => PAS_chr1-1_0103_OG_M1_M8_GNG_G4_GOG_G1_mature  (Golgi)

3941. PAS chr1-1 0103 OG M1 M8 GLNG Golgi N linked glycosylation II sec Mnn2pB complex
   0.2 GDP-D-mannose + PAS_chr1-1_0103_OG_M1_M8_GNG_G3 => 0.2 GDP + PAS_chr1-1_0103_OG_M1_M8_GNG_G4  (Golgi)

3942. PAS chr1-1 0103 OG M1 M8 GLNG Golgi N linked glycosylation II sec Mnn2pC complex
   0.2 GDP-D-mannose + PAS_chr1-1_0103_OG_M1_M8_GNG_G3 => 0.2 GDP + PAS_chr1-1_0103_OG_M1_M8_GNG_G4  (Golgi)

3943. PAS chr1-1 0117 ERAD misfold sec Kar2p complex
   31 ATP + 31 H2O + PAS_chr1-1_0117 => 31 ADP + 31 Phosphate + 31 H+ + PAS_chr1-1_0117_misf  (endoplasmic reticulum)

3944. PAS_chr1-1_0117_ERAD2B
   PAS_chr1-1_0117_misf => PAS_chr1-1_0117_misf_G1  (endoplasmic reticulum)

3945. PAS_chr1-1_0117_ER no real function3
   PAS_chr1-1_0117_misf_G1 => PAS_chr1-1_0117_misf_G2  (endoplasmic reticulum)

3946. PAS_chr1-1_0117_ER no real function4
   PAS_chr1-1_0117_misf_G2 => PAS_chr1-1_0117_misf_G3  (endoplasmic reticulum)

3947. PAS chr1-1 0117 GPImisfoldII
   PAS_chr1-1_0117_misf_G3 => PAS_chr1-1_0117_misf_G4  (endoplasmic reticulum)

3948. PAS_chr1-1_0117_Survaliancecplx formation of misfoled protein_Yos9p_Hrd3p_Hrd1p_Usa1p_Der1p
   PAS_chr1-1_0117_misf_G4 => PAS_chr1-1_0117_misf_G5  (endoplasmic reticulum)

3949. PAS_chr1-1_0117_cycle_accumulation
   PAS_chr1-1_0117_misf => PAS_chr1-1_0117_misf2  (endoplasmic reticulum)

3950. PAS chr1-1 0117 cycle accumulation sec acc kar2p complex
   310 ATP + 310 H2O + PAS_chr1-1_0117_misf2 => 310 ADP + 310 Phosphate + 310 H+ + PAS_chr1-1_0117_misfolding_acc  (endoplasmic reticulum)

3951. PAS chr1-1 0117 ERAD sec Dsk2p Rad23p Uba1p complex
   PAS_chr1-1_0117_misf_G6 => PAS_chr1-1_0117_misfolding  (cytoplasm)

3952. PAS_chr1-1_0117_degradation_misfolding_c
   PAS_chr1-1_0117_misfolding => PAS_chr1-1_0117_subunit  (cytoplasm)

3953. r_PAS_chr1-1_0117_subunit_degradation
   1587 H2O + 1587 ATP + PAS_chr1-1_0117_subunit => 1587 H+ + 1587 Phosphate + 35 L-Glutamine + 64 L-Glutamate + 1587 ADP + 22 L-Methionine + 111 L-Serine + 97 L-Alanine + 80 L-Aspartate + 75 Glycine + 40 L-Asparagine + 60 L-Arginine + 18 L-Tryptophan + 57 L-Phenylalanine + 62 L-Lysine + 12 L-Tyrosine + 81 L-Threonine + 14 L-Cysteine + 133 L-Leucine + 23 L-Histidine + 103 L-Valine + 48 L-Proline + 87 L-Isoleucine  (cytoplasm)

3954. PAS_chr1-1_0117_COPII_TransM_ERGL1B_sec_Sec12p_Sar1p_Sec23p_Sec24p_Bet1p_Bos1p_complex Pre budding complex forming for soluble proteins
   H2O + GTP + PAS_chr1-1_0117 => Phosphate + H+ + GDP + PAS_chr1-1_0117_COP_coated  (endoplasmic reticulum)

3955. PAS_chr1-1_0117_COPII_TransM_ERGL1B_sec_Sec12p_Sar1p_Shl23p_Lst1p_Bet1p_Bos1p_complex Pre budding complex forming for soluble proteins
   H2O + GTP + PAS_chr1-1_0117 => Phosphate + H+ + GDP + PAS_chr1-1_0117_COP_coated  (endoplasmic reticulum)

3956. PAS_chr1-1_0117 Mature
   PAS_chr1-1_0117 => PAS_chr1-1_0117_mature  (Golgi)

3957. PAS_chr1-1_0124 folding into m
   PAS_chr1-1_0124_peptide => PAS_chr1-1_0124_folding  (mitochondrion)

3958. NADH2_u6mh_no_1_fwd_complex_formation
   PAS_chr2-1_0456_folding [mitochondrion] + PAS_chr3_0808_folding [mitochondrion] + PAS_chr4_0120_folding [mitochondrion] + PAS_chr2-2_0366_folding [mitochondrion] + PAS_chr2-2_0235_folding [mitochondrion] + PAS_chr3_0585_folding [mitochondrion] + PAS_chr3_0619_folding [mitochondrion] + PAS_chr2-2_0462_folding [mitochondrion] + PAS_chr2-1_0359_folding [mitochondrion] + PAS_chr1-4_0575_folding [mitochondrion] + PAS_chr1-4_0371_folding [mitochondrion] + PAS_chr4_0535_folding [mitochondrion] + PAS_chr4_0355_folding [mitochondrion] + PAS_chr3_1188_folding [mitochondrion] + PAS_chr4_0142_folding [mitochondrion] + PAS_chr1-4_0039_folding [mitochondrion] + PAS_chr1-3_0210_folding [mitochondrion] + PAS_chr2-2_0169_folding [mitochondrion] + PAS_chr2-2_0035_folding [mitochondrion] + PAS_chr1-1_0172_folding [mitochondrion] + PAS_chr4_0960_folding [mitochondrion] + PAS_chr1-3_0117_folding [mitochondrion] + PAS_chr1-1_0124_folding [mitochondrion] + PAS_chr1-4_0274_folding [mitochondrion] + PAS_chr4_0245_folding [mitochondrion] + PAS_chr3_0104_folding [mitochondrion] + PAS_chr3_0907_folding [mitochondrion] + PAS_chr3_0911_folding [mitochondrion] + PAS_chr4_0283_folding [mitochondrion] + PAS_chr3_1199_folding [mitochondrion] => NADH2_u6mh_no_1_fwd_complex [cytoplasm]

3959. PAS_chr1-1_0124 Misfolding
   PAS_chr1-1_0124_folding => PAS_chr1-1_0124_misfolding  (mitochondrion)

3960. PAS_chr1-1_0124 Misfolding
   PAS_chr1-1_0124_misfolding => PAS_chr1-1_0124_subunit  (mitochondrion)

3961. PAS_chr1-1_0127_degradation_misfolding_c
   PAS_chr1-1_0127_misfolding => PAS_chr1-1_0127_subunit  (cytoplasm)

3962. r_PAS_chr1-1_0127_subunit_degradation
   481 H2O + 481 ATP + PAS_chr1-1_0127_subunit => 481 H+ + 481 Phosphate + 6 L-Glutamine + 26 L-Glutamate + 481 ADP + 6 L-Methionine + 30 L-Serine + 28 L-Alanine + 25 L-Aspartate + 33 Glycine + 11 L-Asparagine + 8 L-Arginine + 4 L-Tryptophan + 11 L-Phenylalanine + 22 L-Lysine + 18 L-Tyrosine + 20 L-Threonine + 2 L-Cysteine + 40 L-Leucine + 11 L-Histidine + 35 L-Valine + 13 L-Proline + 22 L-Isoleucine  (cytoplasm)

3963. PAS chr1-1 0127 M8 GLNG Golgi N linked glycosylation I sec Och1p complex
   GDP-D-mannose + PAS_chr1-1_0127_M8 => GDP + PAS_chr1-1_0127_M8_GNG_G1  (Golgi)

3964. PAS chr1-1 0127 M8 GLNG Golgi N linked glycosylation II sec MPOLI complex
   1.8 GDP-D-mannose + PAS_chr1-1_0127_M8_GNG_G1 => 1.8 GDP + PAS_chr1-1_0127_M8_GNG_G2  (Golgi)

3965. PAS chr1-1 0127 M8 GLNG Golgi N linked glycosylation III sec MPoLII complex
   6 GDP-D-mannose + PAS_chr1-1_0127_M8_GNG_G2 => 6 GDP + PAS_chr1-1_0127_M8_GNG_G3  (Golgi)

3966. PAS chr1-1 0127 M8 GLNG Golgi N linked glycosylation II sec Mnn2pA complex
   0.2 GDP-D-mannose + PAS_chr1-1_0127_M8_GNG_G3 => 0.2 GDP + PAS_chr1-1_0127_M8_GNG_G4  (Golgi)

3967. PAS_chr1-1_0127_M8_GNG_G4 Mature
   PAS_chr1-1_0127_M8_GNG_G4 => PAS_chr1-1_0127_M8_GNG_G4_mature  (Golgi)

3968. PAS chr1-1 0127 M8 GLNG Golgi N linked glycosylation II sec Mnn2pB complex
   0.2 GDP-D-mannose + PAS_chr1-1_0127_M8_GNG_G3 => 0.2 GDP + PAS_chr1-1_0127_M8_GNG_G4  (Golgi)

3969. PAS chr1-1 0127 M8 GLNG Golgi N linked glycosylation II sec Mnn2pC complex
   0.2 GDP-D-mannose + PAS_chr1-1_0127_M8_GNG_G3 => 0.2 GDP + PAS_chr1-1_0127_M8_GNG_G4  (Golgi)

3970. PAS_chr1-1_0129 folding into m
   PAS_chr1-1_0129_peptide => PAS_chr1-1_0129_folding  (mitochondrion)

3971. PAS_chr1-1_0129 Misfolding
   PAS_chr1-1_0129_folding => PAS_chr1-1_0129_misfolding  (mitochondrion)

3972. PAS_chr1-1_0129 Misfolding
   PAS_chr1-1_0129_misfolding => PAS_chr1-1_0129_subunit  (mitochondrion)

3973. PAS_chr1-1_0155 folding into n
   PAS_chr1-1_0155_peptide => PAS_chr1-1_0155_folding  (nucleus)

3974. PAS_chr1-1_0155 Misfolding
   PAS_chr1-1_0155_folding => PAS_chr1-1_0155_misfolding  (nucleus)

3975. PAS_chr1-1_0155 Misfolding
   PAS_chr1-1_0155_misfolding => PAS_chr1-1_0155_subunit  (nucleus)

3976. PAS chr1-1 0158 ERAD misfold sec Kar2p complex
   7 ATP + 7 H2O + PAS_chr1-1_0158 => 7 ADP + 7 Phosphate + 7 H+ + PAS_chr1-1_0158_misf  (endoplasmic reticulum)

3977. PAS_chr1-1_0158_ERAD2B
   PAS_chr1-1_0158_misf => PAS_chr1-1_0158_misf_G1  (endoplasmic reticulum)

3978. PAS_chr1-1_0158_ER no real function3
   PAS_chr1-1_0158_misf_G1 => PAS_chr1-1_0158_misf_G2  (endoplasmic reticulum)

3979. PAS_chr1-1_0158_ER no real function4
   PAS_chr1-1_0158_misf_G2 => PAS_chr1-1_0158_misf_G3  (endoplasmic reticulum)

3980. PAS chr1-1 0158 GPImisfoldII
   PAS_chr1-1_0158_misf_G3 => PAS_chr1-1_0158_misf_G4  (endoplasmic reticulum)

3981. PAS_chr1-1_0158_Survaliancecplx formation of misfoled protein_Yos9p_Hrd3p_Hrd1p_Usa1p_Der1p
   PAS_chr1-1_0158_misf_G4 => PAS_chr1-1_0158_misf_G5  (endoplasmic reticulum)

3982. PAS_chr1-1_0158_cycle_accumulation
   PAS_chr1-1_0158_misf => PAS_chr1-1_0158_misf2  (endoplasmic reticulum)

3983. PAS chr1-1 0158 cycle accumulation sec acc kar2p complex
   70 ATP + 70 H2O + PAS_chr1-1_0158_misf2 => 70 ADP + 70 Phosphate + 70 H+ + PAS_chr1-1_0158_misfolding_acc  (endoplasmic reticulum)

3984. PAS chr1-1 0158 ERAD sec Dsk2p Rad23p Uba1p complex
   PAS_chr1-1_0158_misf_G6 => PAS_chr1-1_0158_misfolding  (cytoplasm)

3985. PAS_chr1-1_0158_degradation_misfolding_c
   PAS_chr1-1_0158_misfolding => PAS_chr1-1_0158_subunit  (cytoplasm)

3986. r_PAS_chr1-1_0158_subunit_degradation
   341 H2O + 341 ATP + PAS_chr1-1_0158_subunit => 341 H+ + 341 Phosphate + 7 L-Glutamine + 10 L-Glutamate + 341 ADP + 9 L-Methionine + 16 L-Serine + 31 L-Alanine + 6 L-Aspartate + 27 Glycine + 16 L-Asparagine + 6 L-Arginine + 6 L-Tryptophan + 22 L-Phenylalanine + 7 L-Lysine + 8 L-Tyrosine + 18 L-Threonine + 4 L-Cysteine + 24 L-Leucine + 7 L-Histidine + 22 L-Valine + 8 L-Proline + 10 L-Isoleucine  (cytoplasm)

3987. PAS_chr1-1_0158_COPII_TransM_ERGL1B_sec_Sec12p_Sar1p_Sec23p_Sec24p_Bet1p_Bos1p_complex Pre budding complex forming for soluble proteins
   H2O + GTP + PAS_chr1-1_0158 => Phosphate + H+ + GDP + PAS_chr1-1_0158_COP_coated  (endoplasmic reticulum)

3988. PAS_chr1-1_0158_COPII_TransM_ERGL1B_sec_Sec12p_Sar1p_Shl23p_Lst1p_Bet1p_Bos1p_complex Pre budding complex forming for soluble proteins
   H2O + GTP + PAS_chr1-1_0158 => Phosphate + H+ + GDP + PAS_chr1-1_0158_COP_coated  (endoplasmic reticulum)

3989. PAS_chr1-1_0158 Mature
   PAS_chr1-1_0158 => PAS_chr1-1_0158_mature  (Golgi)

3990. PAS_chr1-1_0169 folding into m
   PAS_chr1-1_0169_peptide => PAS_chr1-1_0169_folding  (mitochondrion)